# Metabolic pathways - Phaeodactylum tricornutum (part 7 of 8)
KEGG pathway pti01100
Organism: Phaeodactylum tricornutum (Eukaryotes > Protists > Stramenopiles > Diatoms)
Derived from the reference map by orthology, which does not show that the pathway is active here.

## Further reactions
Hydroxyproline <=> L-1-Pyrroline-3-hydroxy-5-carboxylate. Hydroxyproline + NADP+ <=> L-1-Pyrroline-3-hydroxy-5-carboxylate + NADPH + H+ (R03293, EC 1.5.1.2). Catalysed by pyrroline-5-carboxylate reductase: PHATRDRAFT_25379.
alpha-D-Ribose 1-phosphate <=> D-Ribose 5-phosphate (R01057, EC 5.4.2.2). Catalysed by phosphoglucomutase: PGM_2, UGP/PGM, PGM_1.
UMP <=> Uracil. UMP + Diphosphate <=> Uracil + 5-Phospho-alpha-D-ribose 1-diphosphate (R00966, EC 2.4.2.9). Catalysed by uracil phosphoribosyltransferase: PHATRDRAFT_26336, PHATRDRAFT_34898.
Thiamin diphosphate <=> Thiamin triphosphate. Thiamin triphosphate + H2O <=> Thiamin diphosphate + Orthophosphate (R00618, EC 3.6.1.28). Catalysed by thiamine-triphosphatase: PHATRDRAFT_37234.
Thiamin diphosphate <=> Thiamin triphosphate. Thiamin diphosphate + ADP <=> Thiamin triphosphate + AMP (R11319, EC 2.7.4.3). Catalysed by adenylate kinase: PHATRDRAFT_12436, PHATRDRAFT_12732, ADK.
1-Phosphatidyl-D-myo-inositol <=> Inositol 1-phosphate. 1-Phosphatidyl-D-myo-inositol + H2O <=> Inositol 1-phosphate + 1,2-Diacyl-sn-glycerol (R03332, EC 3.1.4.11). Catalysed by phosphatidylinositol phospholipase C, delta: PLC-delta, PHATRDRAFT_bd1000, PHATRDRAFT_bd1611.
Inositol 1-phosphate <=> myo-Inositol. Inositol 1-phosphate + H2O <=> myo-Inositol + Orthophosphate (R01185, EC 3.1.3.25). Catalysed by myo-inositol-1(or 4)-monophosphatase: PHATRDRAFT_18323.
myo-Inositol <=> 2,4,6/3,5-Pentahydroxycyclohexanone. myo-Inositol + NAD+ <=> 2,4,6/3,5-Pentahydroxycyclohexanone + NADH + H+ (R01183, EC 1.1.1.18). Catalysed by myo-inositol 2-dehydrogenase / D-chiro-inositol 1-dehydrogenase: PHATRDRAFT_51869.
1-Phosphatidyl-D-myo-inositol <=> 1-Phosphatidyl-1D-myo-inositol 3-phosphate. ATP + 1-Phosphatidyl-D-myo-inositol <=> ADP + 1-Phosphatidyl-1D-myo-inositol 3-phosphate (R03362, EC 2.7.1.137). Catalysed by phosphatidylinositol 3-kinase: PHATRDRAFT_30282.
1-Phosphatidyl-1D-myo-inositol 4-phosphate <=> 1-Phosphatidyl-D-myo-inositol 4,5-bisphosphate. 1-Phosphatidyl-D-myo-inositol 4,5-bisphosphate + H2O <=> 1-Phosphatidyl-1D-myo-inositol 4-phosphate + Orthophosphate (R04404, EC 3.1.3.36). Catalysed by inositol polyphosphate 5-phosphatase INPP5B/F: PHATRDRAFT_573.
(GlcN)1 (Ino(acyl)-P)1 (Man)4 (EtN)1 (P)1 <=> (GlcN)1 (Ino(acyl)-P)1 (Man)4 (EtN)2 (P)2. Phosphatidylethanolamine + G00140 <=> 1,2-Diacyl-sn-glycerol + G00141 (R05923, EC 2.7.-.-). Catalysed by GPI ethanolamine phosphate transferase 3 subunit O: PHATRDRAFT_47390.
Menaquinone <=> Menaquinol. Menaquinone + H+ + NADH <=> Menaquinol + NAD+ (R02964, EC 1.6.5.2). Catalysed by NAD(P)H dehydrogenase (quinone): PHATRDRAFT_15393.
2-Polyprenyl-6-methoxy-1,4-benzoquinone <=> 2-Polyprenyl-3-methyl-6-methoxy-1,4-benzoquinone. 2-Polyprenyl-6-methoxy-1,4-benzoquinone + S-Adenosyl-L-methionine <=> 2-Polyprenyl-3-methyl-6-methoxy-1,4-benzoquinone + S-Adenosyl-L-homocysteine (R08774). Catalysed by 2-methoxy-6-polyprenyl-1,4-benzoquinol methylase: PHATRDRAFT_47199.
UDP-glucose <=> alpha,alpha'-Trehalose 6-phosphate. UDP-glucose + alpha-D-Glucose 6-phosphate <=> UDP + alpha,alpha'-Trehalose 6-phosphate (R02737, EC 2.4.1.15). Catalysed by trehalose 6-phosphate synthase/phosphatase: TPS1 (PHATRDRAFT_46137), TPS2 (PHATRDRAFT_48682).
alpha,alpha'-Trehalose 6-phosphate <=> alpha,alpha-Trehalose. alpha,alpha'-Trehalose 6-phosphate + H2O <=> alpha,alpha-Trehalose + Orthophosphate (R02778, EC 3.1.3.12). Catalysed by trehalose 6-phosphate synthase/phosphatase: TPS1, TPS2.
Cellobiose <=> D-Glucose. Cellobiose + H2O <=> 2 D-Glucose (R00306, EC 3.2.1.21). Catalysed by beta-glucosidase: PHATRDRAFT_50351; beta-glucosidase: PHATRDRAFT_26742.
Cellodextrin <=> Cellobiose. Cellodextrin + (n-2) H2O <=> (n-2) D-Glucose + Cellobiose (R02887, EC 3.2.1.21). Catalysed by beta-glucosidase: PHATRDRAFT_50351; beta-glucosidase: PHATRDRAFT_26742.
1,3-beta-D-Glucan <=> D-Glucose. 1,3-beta-D-Glucan + H2O <=> D-Glucose + 1,3-beta-D-Glucan (R00308, EC 3.2.1.58). Catalysed by glucan 1,3-beta-glucosidase: PHATRDRAFT_49610, PHATRDRAFT_56506.
beta-D-Glucoside <=> D-Glucose. beta-D-Glucoside + H2O <=> D-Glucose + ROH (R03527, EC 3.2.1.21). Catalysed by beta-glucosidase: PHATRDRAFT_50351; beta-glucosidase: PHATRDRAFT_26742.
D-Glucuronolactone <=> D-Glucarate. D-Glucuronolactone + NAD+ + 2 H2O <=> D-Glucarate + NADH + H+ (R02957, EC 1.2.1.3). Catalysed by aldehyde dehydrogenase (NAD+): PHATRDRAFT_20445.
O-Succinyl-L-homoserine <=> 2-Oxobutanoate. O-Succinyl-L-homoserine + H2O <=> 2-Oxobutanoate + Succinate + Ammonia (R00999, EC 2.5.1.48). Catalysed by cystathionine gamma-synthase: PHATRDRAFT_49903.
O-Succinyl-L-homoserine <=> L-Homocysteine. O-Succinyl-L-homoserine + Hydrogen sulfide <=> L-Homocysteine + Succinate (R01288, EC 2.5.1.48). Catalysed by cystathionine gamma-synthase: PHATRDRAFT_49903.
Indole-3-acetaldehyde <=> Indole-3-acetate. Indole-3-acetaldehyde + NAD+ + H2O <=> Indole-3-acetate + NADH + H+ (R02678, EC 1.2.1.3). Catalysed by aldehyde dehydrogenase (NAD+): PHATRDRAFT_20445.
3,4-Dihydroxyphenylacetaldehyde <=> 3,4-Dihydroxyphenylacetate. 3,4-Dihydroxyphenylacetaldehyde + NAD+ + H2O <=> 3,4-Dihydroxyphenylacetate + NADH + H+ (R03300, EC 1.2.1.5). Catalysed by aldehyde dehydrogenase (NAD(P)+): PHATRDRAFT_16540.
3,4-Dihydroxyphenylacetaldehyde <=> 3,4-Dihydroxyphenylacetate. 3,4-Dihydroxyphenylacetaldehyde + NADP+ + H2O <=> 3,4-Dihydroxyphenylacetate + NADPH + H+ (R03302, EC 1.2.1.5). Catalysed by aldehyde dehydrogenase (NAD(P)+): PHATRDRAFT_16540.
L-Kynurenine <=> 4-(2-Aminophenyl)-2,4-dioxobutanoate. L-Kynurenine + 2-Oxoglutarate <=> 4-(2-Aminophenyl)-2,4-dioxobutanoate + L-Glutamate (R01956, EC 2.6.1.7). Catalysed by kynurenine---oxoglutarate transaminase / cysteine-S-conjugate beta-lyase / glutamine---phenylpyruvate transaminase: PHATRDRAFT_10073, PHATR_10257.
3-Hydroxyanthranilate <=> Cinnavalininate. 2 3-Hydroxyanthranilate + 4 Oxygen <=> Cinnavalininate + 2 Superoxide + 2 Hydrogen peroxide + 2 H+ (R02670, EC 1.11.1.6). Catalysed by catalase: PHATRDRAFT_22418.
Nicotinate D-ribonucleotide <=> Nicotinate. Nicotinate D-ribonucleotide + Diphosphate + ADP + Orthophosphate <=> Nicotinate + 5-Phospho-alpha-D-ribose 1-diphosphate + ATP + H2O + H+ (R01724, EC 6.3.4.21). Catalysed by nicotinate phosphoribosyltransferase: PHATRDRAFT_29887.
Nicotinate D-ribonucleotide <=> Deamino-NAD+. Deamino-NAD+ + H2O <=> AMP + Nicotinate D-ribonucleotide (R03004, EC 3.6.1.22). Catalysed by NAD+ diphosphatase: PHATRDRAFT_16157.
Nicotinate D-ribonucleotide <=> Nicotinate D-ribonucleoside. Nicotinate D-ribonucleotide + H2O <=> Nicotinate D-ribonucleoside + Orthophosphate (R03346, EC 3.1.3.-). Catalysed by IMP and pyridine-specific 5'-nucleotidase: PHATRDRAFT_13606.
Nicotinate D-ribonucleoside <=> Nicotinate. Nicotinate D-ribonucleoside + Orthophosphate <=> Nicotinate + alpha-D-Ribose 1-phosphate + H+ (R02295, EC 2.4.2.1). Catalysed by purine-nucleoside phosphorylase: PHATRDRAFT_15948.
NAD+ <=> NADP+. ATP + NAD+ <=> ADP + NADP+ (R00104, EC 2.7.1.23). Catalysed by NAD+ kinase: PHATRDRAFT_12501, PHATRDRAFT_4074.
NAD+ <=> Nicotinamide. NAD+ + Histone N6-acetyl-L-lysine + H2O <=> Nicotinamide + Histone-L-lysine + O-Acetyl-ADP-ribose + H+ (R10633, EC 2.3.1.286). Catalysed by NAD-dependent protein deacetylase sirtuin 2: PHATRDRAFT_12305, PHATRDRAFT_16859; NAD-dependent protein deacetylase sirtuin 6: PHATR_52135.
NAD+ <=> Nicotinamide. NAD+ + Protein N6-acetyl-L-lysine + H2O <=> Nicotinamide + Protein lysine + O-Acetyl-ADP-ribose + H+ (R10634, EC 2.3.1.286). Catalysed by NAD-dependent protein deacetylase sirtuin 2: PHATRDRAFT_12305, PHATRDRAFT_16859; NAD-dependent protein deacetylase sirtuin 6: PHATR_52135.
NAD+ <=> NADP+. NADPH + NAD+ + H+ <=> NADP+ + NADH + H+ (R13176, EC 7.1.1.1). Catalysed by proton-translocating NAD(P)+ transhydrogenase: PHATRDRAFT_23552, PHATR_25840.
dGDP <=> dGTP. dGTP + Pyruvate <=> dGDP + Phosphoenolpyruvate (R01858, EC 2.7.1.40). Catalysed by pyruvate kinase: PK5, PK2, PK6, PK3.
dGDP <=> dGMP. ATP + dGMP <=> ADP + dGDP (R02090, EC 2.7.4.8). Catalysed by guanylate kinase: PHATRDRAFT_11131, PHATRDRAFT_11281.
dCDP <=> dCMP. ATP + dCMP <=> ADP + dCDP (R01665, EC 2.7.4.14). Catalysed by UMP-CMP kinase: PHATRDRAFT_6457, PHATRDRAFT_bd1367.
Links Enzyme N6-(lipoyl)lysine + 4-Methyl-2-oxopentanoate and [Dihydrolipoyllysine-residue (2-methylpropanoyl)transferase] S-(3-methylbutanoyl)dihydrolipoyllysine. 4-Methyl-2-oxopentanoate + Enzyme N6-(lipoyl)lysine <=> [Dihydrolipoyllysine-residue (2-methylpropanoyl)transferase] S-(3-methylbutanoyl)dihydrolipoyllysine + CO2 (R01702, EC 1.2.4.4). Catalysed by 2-oxoisovalerate dehydrogenase E1 component subunit alpha: PHATRDRAFT_9476; 2-oxoisovalerate dehydrogenase E1 component subunit beta: PHATRDRAFT_11021.
GDP-mannose <=> GDP-L-gulose (R07672, EC 5.1.3.18). Catalysed by GDP-D-mannose 3', 5'-epimerase: PHATRDRAFT_45434.
GDP-L-gulose <=> GDP-L-galactose (R07673, EC 5.1.3.-). Catalysed by GDP-D-mannose 3', 5'-epimerase: PHATRDRAFT_45434.
Ascorbate <=> Dehydroascorbate. Ascorbate + Hydrogen peroxide <=> Dehydroascorbate + 2 H2O (R00644, EC 1.11.1.11). Catalysed by L-ascorbate peroxidase: PHATRDRAFT_13174, PHATRDRAFT_46616, PHATRDRAFT_47395.
Ascorbate <=> Monodehydroascorbate. 2 Ascorbate + Hydrogen peroxide <=> 2 Monodehydroascorbate + 2 H2O (R09540, EC 1.11.1.11). Catalysed by L-ascorbate peroxidase: PHATRDRAFT_13174, PHATRDRAFT_46616, PHATRDRAFT_47395.
Indole <=> L-Tryptophan. L-Serine + Indole <=> L-Tryptophan + H2O (R00674, EC 4.2.1.20). Catalysed by tryptophan synthase beta chain: TRPB.
Pyridoxal phosphate <=> Pyridoxamine phosphate. Pyridoxamine phosphate + H2O + Oxygen <=> Pyridoxal phosphate + Ammonia + Hydrogen peroxide (R00277, EC 1.4.3.5). Catalysed by pyridoxamine 5'-phosphate oxidase: PHATRDRAFT_47090.
Pyridoxamine phosphate <=> Pyridoxamine. ATP + Pyridoxamine <=> ADP + Pyridoxamine phosphate (R02493, EC 2.7.1.35). Catalysed by pyridoxine kinase: PHATRDRAFT_8828.
O-Phospho-L-serine <=> L-Cysteine. O-Phospho-L-serine + Hydrogen sulfide <=> L-Cysteine + Orthophosphate (R07274, EC 2.5.1.47). Catalysed by cysteine synthase: CysK.
Androstenedione <=> 5alpha-Androstane-3,17-dione. 5alpha-Androstane-3,17-dione + NADP+ <=> Androstenedione + NADPH + H+ (R10242, EC 1.3.1.22). Catalysed by 3-oxo-5-alpha-steroid 4-dehydrogenase 1: DET2.
Estrone <=> Estradiol-17beta. Estradiol-17beta + NAD+ <=> Estrone + NADH + H+ (R02352, EC 1.1.1.62). Catalysed by 17beta-estradiol 17-dehydrogenase / very-long-chain 3-oxoacyl-CoA reductase: PHATRDRAFT_25360.
Estriol <=> 16alpha-Hydroxyestrone. Estriol + NAD+ <=> 16alpha-Hydroxyestrone + NADH + H+ (R04681, EC 1.1.1.62). Catalysed by 17beta-estradiol 17-dehydrogenase / very-long-chain 3-oxoacyl-CoA reductase: PHATRDRAFT_25360.
Estriol <=> 16alpha-Hydroxyestrone. Estriol + NADP+ <=> 16alpha-Hydroxyestrone + NADPH + H+ (R04682, EC 1.1.1.62). Catalysed by 17beta-estradiol 17-dehydrogenase / very-long-chain 3-oxoacyl-CoA reductase: PHATRDRAFT_25360.
Estrone <=> Estradiol-17beta. Estradiol-17beta + NADP+ <=> Estrone + NADPH + H+ (R02353, EC 1.1.1.62). Catalysed by 17beta-estradiol 17-dehydrogenase / very-long-chain 3-oxoacyl-CoA reductase: PHATRDRAFT_25360.
Thymidine <=> dTMP. dTMP + H2O <=> Thymidine + Orthophosphate (R01569, EC 3.1.3.89). Catalysed by 5'-deoxynucleotidase: PHATRDRAFT_12451.
8-Amino-7-oxononanoate <=> 7,8-Diaminononanoate. Spermidine + 8-Amino-7-oxononanoate <=> N-(3-Aminopropyl)-4-aminobutanal + 7,8-Diaminononanoate (R13517, EC 2.6.1.127). Catalysed by bifunctional dethiobiotin synthetase / spermidine---8-amino-7-oxononanoate transaminase: PHATRDRAFT_19762.
7,8-Diaminononanoate <=> 8-Amino-7-(carboxyamino)nonanoate. 7,8-Diaminononanoate + CO2 <=> 8-Amino-7-(carboxyamino)nonanoate (R12933, EC 6.3.3.3). Catalysed by bifunctional dethiobiotin synthetase / spermidine---8-amino-7-oxononanoate transaminase: PHATRDRAFT_19762.
Biotin <=> Biotinyl-5'-AMP. ATP + Biotin <=> Diphosphate + Biotinyl-5'-AMP (R01074, EC 6.3.4.15). Catalysed by BirA family transcriptional regulator, biotin operon repressor / biotin---[acetyl-CoA-carboxylase] ligase: PHATR_46706.
Biotinyl-5'-AMP <=> Holo-[carboxylase]. Biotinyl-5'-AMP + Apo-[carboxylase] <=> AMP + Holo-[carboxylase] (R05145, EC 6.3.4.15). Catalysed by BirA family transcriptional regulator, biotin operon repressor / biotin---[acetyl-CoA-carboxylase] ligase: PHATR_46706.
Urea <=> HCO3-. Urea + 2 H2O <=> HCO3- + 2 Ammonia (R13420, EC 3.5.1.5). Catalysed by urease: PHATRDRAFT_29702.
6-Lactoyl-5,6,7,8-tetrahydropterin <=> Tetrahydrobiopterin. Tetrahydrobiopterin + NADP+ <=> 6-Lactoyl-5,6,7,8-tetrahydropterin + NADPH + H+ (R01813, EC 1.1.1.153). Catalysed by sepiapterin reductase: PHATRDRAFT_45294.
Tetrahydrobiopterin <=> Dihydrobiopterin. Dihydrobiopterin + NADH + H+ <=> Tetrahydrobiopterin + NAD+ (R01793, EC 1.5.1.34). Catalysed by dihydropteridine reductase: PHATR_21181.
7,8-Dihydrobiopterin <=> Sepiapterin. 7,8-Dihydrobiopterin + NADP+ <=> Sepiapterin + NADPH + H+ (R02975, EC 1.1.1.153). Catalysed by sepiapterin reductase: PHATRDRAFT_45294.
Tetrahydrobiopterin <=> Dihydrobiopterin. Dihydrobiopterin + NADPH + H+ <=> Tetrahydrobiopterin + NADP+ (R01794, EC 1.5.1.34). Catalysed by dihydropteridine reductase: PHATR_21181.
Tetrahydrobiopterin <=> 4a-Hydroxytetrahydrobiopterin. L-Phenylalanine + Tetrahydrobiopterin + Oxygen <=> L-Tyrosine + 4a-Hydroxytetrahydrobiopterin (R07211, EC 1.14.16.1). Catalysed by phenylalanine-4-hydroxylase: PHATRDRAFT_13175.
4a-Hydroxytetrahydrobiopterin <=> Dihydrobiopterin. 4a-Hydroxytetrahydrobiopterin <=> Dihydrobiopterin + H2O (R04734, EC 4.2.1.96). Catalysed by 4a-hydroxytetrahydrobiopterin dehydratase: PHATRDRAFT_14356.
6-(1'-Hydroxy-2'-oxopropyl)-tetrahydropterin <=> 6-Pyruvoyltetrahydropterin. 6-(1'-Hydroxy-2'-oxopropyl)-tetrahydropterin + NADP+ <=> 6-Pyruvoyltetrahydropterin + NADPH + H+ (R11763, EC 1.1.1.153). Catalysed by sepiapterin reductase: PHATRDRAFT_45294.
Naringenin <=> Naringenin 7-O-beta-D-glucoside. Naringenin 7-O-beta-D-glucoside + H2O <=> Naringenin + beta-D-Glucose (R13081, EC 3.2.1.21). Catalysed by beta-glucosidase: PHATRDRAFT_26742.
(S)-4-Hydroxymandelonitrile <=> Dhurrin. Dhurrin + H2O <=> (S)-4-Hydroxymandelonitrile + beta-D-Glucose (R10035, EC 3.2.1.21). Catalysed by beta-glucosidase: PHATRDRAFT_50351; beta-glucosidase: PHATRDRAFT_26742.
Sphinganine <=> Sphinganine 1-phosphate. ATP + Sphinganine <=> ADP + Sphinganine 1-phosphate (R02976, EC 2.7.1.91). Catalysed by sphingosine kinase: PHATRDRAFT_44806.
Sphinganine 1-phosphate <=> Ethanolamine phosphate. Sphinganine 1-phosphate <=> Ethanolamine phosphate + Hexadecanal (R02464, EC 4.1.2.27). Catalysed by sphinganine-1-phosphate aldolase: PHATRDRAFT_15730.
Ethanolamine phosphate <=> Acetaldehyde. Ethanolamine phosphate + H2O <=> Acetaldehyde + Ammonia + Orthophosphate (R00748, EC 4.2.3.2). Catalysed by ethanolamine-phosphate phospho-lyase: PHATR_52110.
Sphinganine <=> Dihydroceramide. Dihydroceramide + H2O <=> Fatty acid + Sphinganine (R06518, EC 3.5.1.23). Catalysed by neutral ceramidase: PHATRDRAFT_20082.
Phytosphingosine <=> Phytoceramide. Phytoceramide + H2O <=> Fatty acid + Phytosphingosine (R06528, EC 3.5.1.23). Catalysed by neutral ceramidase: PHATRDRAFT_20082.
N-Acylsphingosine <=> Glucosylceramide. Glucosylceramide + H2O <=> D-Glucose + N-Acylsphingosine (R01498, EC 3.2.1.45). Catalysed by glucosylceramidase: PHATRDRAFT_54536.
(GlcNAc)2 (Man)5 (Asn)1 <=> (GlcNAc)3 (Man)5 (Asn)1. UDP-N-acetyl-D-glucosamine + G00012 <=> UDP + G00013 (R05983, EC 2.4.1.101). Catalysed by alpha-1,3-mannosyl-glycoprotein beta-1,2-N-acetylglucosaminyltransferase: PHATRDRAFT_54844.
Molybdoenzyme molybdenum cofactor <=> Thio-molybdenum cofactor. Molybdoenzyme molybdenum cofactor + L-Cysteine + Reduced acceptor + H+ <=> Thio-molybdenum cofactor + L-Alanine + H2O + Acceptor (R11583, EC 2.8.1.9). Catalysed by molybdenum cofactor sulfurtransferase: PHATR_46641.
Dopamine <=> 3-Methoxytyramine. S-Adenosyl-L-methionine + Dopamine <=> S-Adenosyl-L-homocysteine + 3-Methoxytyramine (R04301, EC 2.1.1.6). Catalysed by catechol O-methyltransferase: PHATRDRAFT_9546.
3-Methoxy-4-hydroxyphenylacetaldehyde <=> Homovanillate. 3-Methoxy-4-hydroxyphenylacetaldehyde + NAD+ + H2O <=> Homovanillate + NADH + H+ (R04888, EC 1.2.1.5). Catalysed by aldehyde dehydrogenase (NAD(P)+): PHATRDRAFT_16540.
Homovanillate <=> 3,4-Dihydroxyphenylacetate. S-Adenosyl-L-methionine + 3,4-Dihydroxyphenylacetate <=> S-Adenosyl-L-homocysteine + Homovanillate (R03304, EC 2.1.1.6). Catalysed by catechol O-methyltransferase: PHATRDRAFT_9546.
3-Methoxy-4-hydroxyphenylacetaldehyde <=> Homovanillate. 3-Methoxy-4-hydroxyphenylacetaldehyde + NADP+ + H2O <=> Homovanillate + NADPH + H+ (R04889, EC 1.2.1.5). Catalysed by aldehyde dehydrogenase (NAD(P)+): PHATRDRAFT_16540.
5-Oxoproline <=> L-Glutamate. ATP + 5-Oxoproline + 2 H2O <=> ADP + Orthophosphate + L-Glutamate (R00251, EC 3.5.2.9). Catalysed by 5-oxoprolinase (ATP-hydrolysing): PHATRDRAFT_42276.
Propanoate <=> Propanoyl-CoA. ATP + Propanoate + CoA <=> AMP + Diphosphate + Propanoyl-CoA (R00925, EC 6.2.1.1). Catalysed by acetyl-CoA synthetase: PHATRDRAFT_22974, PHATRDRAFT_bd645.
D-Tagatose 6-phosphate <=> D-Tagatose 1,6-bisphosphate. D-Tagatose 6-phosphate + ATP <=> D-Tagatose 1,6-bisphosphate + ADP (R03236, EC 2.7.1.11). Catalysed by 6-phosphofructokinase 1: PFK1, PFK_2, PFK_1.
D-Tagatose 6-phosphate <=> D-Tagatose 1,6-bisphosphate. CTP + D-Tagatose 6-phosphate <=> CDP + D-Tagatose 1,6-bisphosphate (R03237, EC 2.7.1.11). Catalysed by 6-phosphofructokinase 1: PFK1, PFK_2, PFK_1.
D-Tagatose 6-phosphate <=> D-Tagatose 1,6-bisphosphate. UTP + D-Tagatose 6-phosphate <=> UDP + D-Tagatose 1,6-bisphosphate (R03238, EC 2.7.1.11). Catalysed by 6-phosphofructokinase 1: PFK1, PFK_2, PFK_1.
D-Tagatose 6-phosphate <=> D-Tagatose 1,6-bisphosphate. ITP + D-Tagatose 6-phosphate <=> IDP + D-Tagatose 1,6-bisphosphate (R03239, EC 2.7.1.11). Catalysed by 6-phosphofructokinase 1: PFK1, PFK_2, PFK_1.
myo-Inositol 4-phosphate <=> myo-Inositol. myo-Inositol 4-phosphate + H2O <=> myo-Inositol + Orthophosphate (R01186, EC 3.1.3.25). Catalysed by myo-inositol-1(or 4)-monophosphatase: PHATRDRAFT_18323.
1D-myo-Inositol 1,3,4,5-tetrakisphosphate <=> 1D-myo-Inositol 1,3,4-trisphosphate. ATP + 1D-myo-Inositol 1,3,4-trisphosphate <=> ADP + 1D-myo-Inositol 1,3,4,5-tetrakisphosphate (R03428, EC 2.7.1.159). Catalysed by inositol-1,3,4-trisphosphate 5/6-kinase / inositol-tetrakisphosphate 1-kinase: PHATRDRAFT_39499.
D-myo-Inositol 1,4,5-trisphosphate <=> 1D-myo-Inositol 1,4,5,6-tetrakisphosphate. ATP + D-myo-Inositol 1,4,5-trisphosphate <=> ADP + 1D-myo-Inositol 1,4,5,6-tetrakisphosphate (R05800, EC 2.7.1.151). Catalysed by inositol-polyphosphate multikinase: PHATRDRAFT_44782.
1D-myo-Inositol 1,4,5,6-tetrakisphosphate <=> 1D-myo-Inositol 1,3,4,5,6-pentakisphosphate. ATP + 1D-myo-Inositol 1,4,5,6-tetrakisphosphate <=> ADP + 1D-myo-Inositol 1,3,4,5,6-pentakisphosphate (R05801, EC 2.7.1.151). Catalysed by inositol-polyphosphate multikinase: PHATRDRAFT_44782.
Agmatine <=> N-Carbamoylputrescine. Agmatine + H2O <=> N-Carbamoylputrescine + Ammonia (R01416, EC 3.5.3.12). Catalysed by agmatine deiminase: PHATRDRAFT_36398.
N-Carbamoylputrescine <=> Putrescine. N-Carbamoylputrescine + H2O <=> Putrescine + CO2 + Ammonia (R01152, EC 3.5.1.53). Catalysed by N-carbamoylputrescine amidase: PHATRDRAFT_38930.
4-Aminobutyraldehyde <=> 4-Aminobutanoate. 4-Aminobutyraldehyde + NADP+ + H2O <=> 4-Aminobutanoate + NADPH + H+ (R01986, EC 1.2.1.3). Catalysed by aldehyde dehydrogenase (NAD+): PHATRDRAFT_20445.
4-Aminobutyraldehyde <=> 4-Aminobutanoate. 4-Aminobutyraldehyde + NAD+ + H2O <=> 4-Aminobutanoate + NADH + H+ (R02549, EC 1.2.1.3). Catalysed by aldehyde dehydrogenase (NAD+): PHATRDRAFT_20445.
L-Adrenaline <=> L-Metanephrine. S-Adenosyl-L-methionine + L-Adrenaline <=> S-Adenosyl-L-homocysteine + L-Metanephrine (R02920, EC 2.1.1.6). Catalysed by catechol O-methyltransferase: PHATRDRAFT_9546.
3-Methoxy-4-hydroxyphenylglycolaldehyde <=> 3-Methoxy-4-hydroxymandelate. 3-Methoxy-4-hydroxyphenylglycolaldehyde + NAD+ + H2O <=> 3-Methoxy-4-hydroxymandelate + NADH + H+ (R04891, EC 1.2.1.5). Catalysed by aldehyde dehydrogenase (NAD(P)+): PHATRDRAFT_16540.
3-Methoxy-4-hydroxyphenylglycolaldehyde <=> 3-Methoxy-4-hydroxymandelate. 3-Methoxy-4-hydroxyphenylglycolaldehyde + NADP+ + H2O <=> 3-Methoxy-4-hydroxymandelate + NADPH + H+ (R04892, EC 1.2.1.5). Catalysed by aldehyde dehydrogenase (NAD(P)+): PHATRDRAFT_16540.
3,4-Dihydroxymandelaldehyde <=> 3,4-Dihydroxyphenylethyleneglycol. 3,4-Dihydroxyphenylethyleneglycol + NAD+ <=> 3,4-Dihydroxymandelaldehyde + NADH + H+ (R04880, EC 1.1.1.1). Catalysed by alcohol dehydrogenase: ADH_2.
3,4-Dihydroxyphenylethyleneglycol <=> 3-Methoxy-4-hydroxyphenylethyleneglycol. S-Adenosyl-L-methionine + 3,4-Dihydroxyphenylethyleneglycol <=> S-Adenosyl-L-homocysteine + 3-Methoxy-4-hydroxyphenylethyleneglycol (R04881, EC 2.1.1.6). Catalysed by catechol O-methyltransferase: PHATRDRAFT_9546.
3,4-Dihydroxymandelaldehyde <=> 3,4-Dihydroxymandelate. 3,4-Dihydroxymandelaldehyde + NAD+ + H2O <=> 3,4-Dihydroxymandelate + NADH + H+ (R04882, EC 1.2.1.5). Catalysed by aldehyde dehydrogenase (NAD(P)+): PHATRDRAFT_16540.
3,4-Dihydroxymandelate <=> 3-Methoxy-4-hydroxymandelate. S-Adenosyl-L-methionine + 3,4-Dihydroxymandelate <=> S-Adenosyl-L-homocysteine + 3-Methoxy-4-hydroxymandelate (R04887, EC 2.1.1.6). Catalysed by catechol O-methyltransferase: PHATRDRAFT_9546.
3,4-Dihydroxymandelaldehyde <=> 3,4-Dihydroxymandelate. 3,4-Dihydroxymandelaldehyde + NADP+ + H2O <=> 3,4-Dihydroxymandelate + NADPH + H+ (R04883, EC 1.2.1.5). Catalysed by aldehyde dehydrogenase (NAD(P)+): PHATRDRAFT_16540.
L-Noradrenaline <=> L-Normetanephrine. S-Adenosyl-L-methionine + L-Noradrenaline <=> S-Adenosyl-L-homocysteine + L-Normetanephrine (R02534, EC 2.1.1.6). Catalysed by catechol O-methyltransferase: PHATRDRAFT_9546.
L-Glutamate 5-semialdehyde <=> L-Glutamate. L-Glutamate 5-semialdehyde + NAD+ + H2O <=> L-Glutamate + NADH + H+ (R00245, EC 1.2.1.88). Catalysed by 1-pyrroline-5-carboxylate dehydrogenase: PHATRDRAFT_31906.
3'-Phosphoadenylyl sulfate <=> Adenylyl sulfate. 3'-Phosphoadenylyl sulfate + H2O <=> Adenylyl sulfate + Orthophosphate (R00508, EC 3.1.3.7). Catalysed by 3'(2'), 5'-bisphosphate nucleotidase: PHATRDRAFT_31948, PHATRDRAFT_41875.
alpha-D-Galactose 1-phosphate <=> UDP-alpha-D-galactose. UTP + alpha-D-Galactose 1-phosphate <=> Diphosphate + UDP-alpha-D-galactose (R00502, EC 2.7.7.64). Catalysed by UDP-sugar pyrophosphorylase: PHATRDRAFT_23639, PHATRDRAFT_54493.
1-Alkyl-2-acylglycerol <=> 1-Alkyl-2-acylglycerophosphoethanolamine. CDP-ethanolamine + 1-Alkyl-2-acylglycerol <=> CMP + 1-Alkyl-2-acylglycerophosphoethanolamine (R06364, EC 2.7.8.1). Catalysed by ethanolaminephosphotransferase: PHATRDRAFT_33864, PHATRDRAFT_37086.
sn-Glycerol 3-phosphate <=> Glycerone phosphate. sn-Glycerol 3-phosphate + NAD+ <=> Glycerone phosphate + NADH + H+ (R00842, EC 1.1.1.8). Catalysed by glycerol-3-phosphate dehydrogenase (NAD+): PHATRDRAFT_8975, PHATRDRAFT_bd1880, PHATR_36821.
sn-Glycerol 3-phosphate <=> Glycerone phosphate. sn-Glycerol 3-phosphate + FAD <=> Glycerone phosphate + FADH2 (R00848, EC 1.1.5.3). Catalysed by glycerol-3-phosphate dehydrogenase: PHATRDRAFT_1129.
Acylglycerone phosphate <=> O-Alkylglycerone phosphate. Acylglycerone phosphate + Long-chain alcohol <=> O-Alkylglycerone phosphate + Long-chain acid anion (R04311, EC 2.5.1.26). Catalysed by alkyldihydroxyacetonephosphate synthase: PHATR_44190.
1-Organyl-2-lyso-sn-glycero-3-phosphocholine <=> 1-Radyl-2-acyl-sn-glycero-3-phosphocholine. 1-Radyl-2-acyl-sn-glycero-3-phosphocholine + H2O <=> 1-Organyl-2-lyso-sn-glycero-3-phosphocholine + Carboxylate (R07387, EC 3.1.1.4). Catalysed by TAG lipase / steryl ester hydrolase / phospholipase A2 / LPA acyltransferase: PHATRDRAFT_1971.
2-Acetyl-1-alkyl-sn-glycero-3-phosphocholine <=> 1-Organyl-2-lyso-sn-glycero-3-phosphocholine. 2-Acetyl-1-alkyl-sn-glycero-3-phosphocholine + H2O <=> 1-Organyl-2-lyso-sn-glycero-3-phosphocholine + Acetate (R04452, EC 3.1.1.47). Catalysed by platelet-activating factor acetylhydrolase: PHATRDRAFT_42917; platelet-activating factor acetylhydrolase IB subunit alpha: PHATRDRAFT_17300.
1,2-Diacyl-sn-glycerol <=> Phosphatidate. ATP + 1,2-Diacyl-sn-glycerol <=> ADP + Phosphatidate (R02240, EC 2.7.1.107). Catalysed by diacylglycerol kinase (ATP): PHATRDRAFT_14202.
1,2-Diacyl-3-beta-D-galactosyl-sn-glycerol <=> 1,2-Diacyl-sn-glycerol. UDP-alpha-D-galactose + 1,2-Diacyl-sn-glycerol <=> UDP + 1,2-Diacyl-3-beta-D-galactosyl-sn-glycerol (R02691, EC 2.4.1.46). Catalysed by 1,2-diacylglycerol 3-beta-galactosyltransferase: PHATRDRAFT_14125, PHATRDRAFT_9619, PHATR_43938.
1,2-Diacyl-sn-glycerol <=> Triacylglycerol. Phospholipid + 1,2-Diacyl-sn-glycerol <=> Lysophospholipid + Triacylglycerol (R05333, EC 2.3.1.158). Catalysed by phospholipid:diacylglycerol acyltransferase: PHATRDRAFT_8860.
3-(Methylthio)propanoate <=> 1,2-Dihydroxy-5-(methylthio)pent-1-en-3-one. 1,2-Dihydroxy-5-(methylthio)pent-1-en-3-one + Oxygen <=> 3-(Methylthio)propanoate + Formate + CO (R07363, EC 1.13.11.53). Catalysed by 1,2-dihydroxy-3-keto-5-methylthiopentene dioxygenase: PHATRDRAFT_25000.
Phytic acid <=> 1-Diphosinositol pentakisphosphate. ATP + Phytic acid <=> ADP + 1-Diphosinositol pentakisphosphate (R05799, EC 2.7.4.24). Catalysed by inositol-hexakisphosphate/diphosphoinositol-pentakisphosphate 1-kinase: PHATR_46684.
5-PP-InsP5 <=> 1D-myo-Inositol 1,5-bis(diphosphate) 2,3,4,6-tetrakisphosphate. ATP + 5-PP-InsP5 <=> ADP + 1D-myo-Inositol 1,5-bis(diphosphate) 2,3,4,6-tetrakisphosphate (R08964, EC 2.7.4.24). Catalysed by inositol-hexakisphosphate/diphosphoinositol-pentakisphosphate 1-kinase: PHATR_46684.
Globotriaosylceramide <=> Globoside. H2O + Globoside <=> N-Acetyl-D-galactosamine + Globotriaosylceramide (R05963, EC 3.2.1.52). Catalysed by hexosaminidase: PHATRDRAFT_49563.
GM3 <=> GM2. GM2 + H2O <=> GM3 + N-Acetyl-D-galactosamine (R06004, EC 3.2.1.52). Catalysed by hexosaminidase: PHATRDRAFT_49563.
Phosphatidylethanolamine <=> Phosphatidate. Phosphatidylethanolamine + H2O <=> Ethanolamine + Phosphatidate (R02051, EC 3.1.4.4). Catalysed by phospholipase D1/2: PHATRDRAFT_12431.
CDP-diacylglycerol <=> Phosphatidylglycerophosphate. CDP-diacylglycerol + sn-Glycerol 3-phosphate <=> CMP + Phosphatidylglycerophosphate (R01801, EC 2.7.8.5). Catalysed by CDP-diacylglycerol---glycerol-3-phosphate 3-phosphatidyltransferase: PHATRDRAFT_47576.
Phosphatidylglycerophosphate <=> Phosphatidylglycerol. Phosphatidylglycerophosphate + H2O <=> Phosphatidylglycerol + Orthophosphate (R02029, EC 3.1.3.27). Catalysed by phosphatidylglycerophosphatase: PHATRDRAFT_6288.
D-Glucose 6-phosphate <=> D-Glucose. ATP + D-Glucose <=> ADP + D-Glucose 6-phosphate (R00299, EC 2.7.1.2). Catalysed by glucokinase: PHATRDRAFT_48774.
D-Glucose 6-phosphate <=> D-Fructose 6-phosphate (R00771, EC 5.3.1.9). Catalysed by glucose-6-phosphate isomerase: GPI_2, GPI_3.
D-Glucose 6-phosphate <=> 1D-myo-Inositol 3-phosphate (R07324, EC 5.5.1.4). Catalysed by myo-inositol-1-phosphate synthase: PHATRDRAFT_45120.
Lactosylceramide sulfate <=> Gangliotriaosylceramide-II3 sulfate. Gangliotriaosylceramide-II3 sulfate + H2O <=> Lactosylceramide sulfate + N-Acetyl-D-galactosamine (R12963, EC 3.2.1.52). Catalysed by hexosaminidase: PHATRDRAFT_49563.
Glutathione <=> Cys-Gly. Glutathione + H2O <=> Cys-Gly + L-Glutamate (R00494, EC 3.4.19.13). Catalysed by gamma-glutamyltranspeptidase / glutathione hydrolase: PHATRDRAFT_19513, PHATRDRAFT_44775.
Cys-Gly <=> Glycine + L-Cysteine. Cys-Gly + H2O <=> L-Cysteine + Glycine (R00899, EC 3.4.11.1, 3.4.11.2). Catalysed by leucyl aminopeptidase: PHATRDRAFT_1884; aminopeptidase N: PHATRDRAFT_29309.
Glutathione <=> (5-L-Glutamyl)-L-amino acid. Glutathione + L-Amino acid <=> Cys-Gly + (5-L-Glutamyl)-L-amino acid (R01262, EC 2.3.2.2). Catalysed by gamma-glutamyltranspeptidase / glutathione hydrolase: PHATRDRAFT_19513, PHATRDRAFT_44775.
Glutathione <=> R-S-Glutathione. RX + Glutathione <=> Halide + R-S-Glutathione (R03522, EC 2.5.1.18). Catalysed by glutathione S-transferase: PHATRDRAFT_15214, PHATRDRAFT_34976, PHATR_46880.
R-S-Glutathione <=> R-S-Cysteinylglycine. R-S-Glutathione + H2O <=> R-S-Cysteinylglycine + L-Glutamate (R03916, EC 2.3.2.2). Catalysed by gamma-glutamyltranspeptidase / glutathione hydrolase: PHATRDRAFT_19513, PHATRDRAFT_44775.
R-S-Cysteinylglycine <=> S-Substituted L-cysteine. R-S-Cysteinylglycine + H2O <=> S-Substituted L-cysteine + Glycine (R04951, EC 3.4.11.1, 3.4.11.2). Catalysed by leucyl aminopeptidase: PHATRDRAFT_1884; aminopeptidase N: PHATRDRAFT_29309.
